Generated by homology with MetaCyc database (JunGeng/Microbiota-D3): L-arginine biosynthesis I (via L-ornithine)
Organism: Parasutterella excrementihominis YIT 11859
4 reactions and 9 genes.

- 2 ATP + L-glutamine + hydrogencarbonate + H2O => 2 ADP + carbamoyl phosphate + L-glutamate + 2 H+ + phosphate in the system. carbamoyl phosphate synthase;carbamoyl-phosphate synthetase;carbamoyl phosphate synthetase;glutamine-dependent carbamoyl-phosphate synthase;carbamoyl-phosphate synthase (glutamine-hydrolysing) (EC 6.3.5.5), encoded by carB or carA. Rhea 18634; KEGG R00575.
- carbamoyl phosphate + L-ornithine <=> L-citrulline + H+ + phosphate in the system. L-ornithine carbamoyltransferase;ornithine carbamoyltransferase, catabolic (EC 2.1.3.3), encoded by HMPREF9439_RS01065 or argF. Rhea 19516; KEGG R01398.
- ATP + L-aspartate + L-citrulline => AMP + L-arginino-succinate + diphosphate + H+ in the system. arginosuccinate synthetase;argininosuccinate synthase (EC 6.3.4.5), encoded by argG. Rhea 10932; KEGG R01954.
- L-arginino-succinate <=> L-arginine + fumarate in the system. argininosuccinate lyase;argininosuccinase (EC 4.3.2.1), encoded by argH or argH or argH or HMPREF9439_RS04310 or argH or argH or WP_008864892.1 or argH or WP_157645821.1. Rhea 24023; KEGG R01086.